A KEGG organism pathway
Organism: Vulcanisaeta souniana (Prokaryotes > Archaea > Thermoproteota > Vulcanisaeta)
Projected from a reference pathway through KEGG orthologs, so not all of it need apply to this organism.
Only part of this genome's gene assignments is listed here. (part 2 of 4)

Reaction sequence 20 (genes listed for only part of it):
Step 1: 5-Phospho-alpha-D-ribose 1-diphosphate + L-Glutamine <=> 5-Phosphoribosylamine. 5-Phosphoribosylamine + Diphosphate + L-Glutamate <=> L-Glutamine + 5-Phospho-alpha-D-ribose 1-diphosphate + H2O (R01072, EC 2.4.2.14). Catalysed by amidophosphoribosyltransferase: Vsou_00890, Vsou_00900.
Step 2: 5-Phosphoribosylamine <=> 5'-Phosphoribosylglycinamide. ATP + 5-Phosphoribosylamine + Glycine <=> ADP + Orthophosphate + 5'-Phosphoribosylglycinamide (R04144, EC 6.3.4.13). Catalysed by phosphoribosylamine---glycine ligase: Vsou_00930.
Step 3: 5'-Phosphoribosylglycinamide <=> 5'-Phosphoribosyl-N-formylglycinamide. Formate + ATP + 5'-Phosphoribosylglycinamide <=> ADP + Orthophosphate + 5'-Phosphoribosyl-N-formylglycinamide (R06974, EC 6.3.1.21). Catalysed by phosphoribosylglycinamide formyltransferase 2: Vsou_00960.
Step 4: 5'-Phosphoribosyl-N-formylglycinamide <=> 2-(Formamido)-N1-(5'-phosphoribosyl)acetamidine. ATP + 5'-Phosphoribosyl-N-formylglycinamide + L-Glutamine + H2O <=> ADP + Orthophosphate + 2-(Formamido)-N1-(5'-phosphoribosyl)acetamidine + L-Glutamate (R04463, EC 6.3.5.3). Catalysed by phosphoribosylformylglycinamidine synthase subunit PurS: Vsou_00980; phosphoribosylformylglycinamidine synthase subunit PurQ / glutaminase: Vsou_00970; phosphoribosylformylglycinamidine synthase subunit PurL: Vsou_00880.
Step 5: 2-(Formamido)-N1-(5'-phosphoribosyl)acetamidine <=> Aminoimidazole ribotide. Reaction R04208.
Step 6: Aminoimidazole ribotide <=> 5-Carboxyamino-1-(5-phospho-D-ribosyl)imidazole. ATP + Aminoimidazole ribotide + HCO3- <=> ADP + Orthophosphate + 5-Carboxyamino-1-(5-phospho-D-ribosyl)imidazole (R07404, EC 6.3.4.18). Catalysed by 5-(carboxyamino)imidazole ribonucleotide synthase: Vsou_00860.
Step 7: 5-Carboxyamino-1-(5-phospho-D-ribosyl)imidazole <=> 1-(5-Phospho-D-ribosyl)-5-amino-4-imidazolecarboxylate (R07405, EC 5.4.99.18). Catalysed by 5-(carboxyamino)imidazole ribonucleotide mutase: Vsou_00870.
Step 8: 1-(5-Phospho-D-ribosyl)-5-amino-4-imidazolecarboxylate <=> 1-(5'-Phosphoribosyl)-5-amino-4-(N-succinocarboxamide)-imidazole. ATP + 1-(5-Phospho-D-ribosyl)-5-amino-4-imidazolecarboxylate + L-Aspartate <=> ADP + Orthophosphate + 1-(5'-Phosphoribosyl)-5-amino-4-(N-succinocarboxamide)-imidazole (R04591, EC 6.3.2.6). Catalysed by phosphoribosylaminoimidazole-succinocarboxamide synthase: Vsou_00920.
Step 9: 1-(5'-Phosphoribosyl)-5-amino-4-(N-succinocarboxamide)-imidazole <=> 1-(5'-Phosphoribosyl)-5-amino-4-imidazolecarboxamide. 1-(5'-Phosphoribosyl)-5-amino-4-(N-succinocarboxamide)-imidazole <=> Fumarate + 1-(5'-Phosphoribosyl)-5-amino-4-imidazolecarboxamide (R04559, EC 4.3.2.2). Catalysed by adenylosuccinate lyase: Vsou_25310.
Step 10: 1-(5'-Phosphoribosyl)-5-amino-4-imidazolecarboxamide <=> 1-(5'-Phosphoribosyl)-5-formamido-4-imidazolecarboxamide. Formate + ATP + 1-(5'-Phosphoribosyl)-5-amino-4-imidazolecarboxamide <=> ADP + Orthophosphate + 1-(5'-Phosphoribosyl)-5-formamido-4-imidazolecarboxamide (R06975, EC 6.3.4.23). Catalysed by 5-formaminoimidazole-4-carboxamide-1-(beta)-D-ribofuranosyl 5'-monophosphate synthetase: Vsou_00990, Vsou_01000.
Step 11: 1-(5'-Phosphoribosyl)-5-formamido-4-imidazolecarboxamide <=> IMP. Reaction R01127.

Reaction sequence 21 (genes listed for only part of it):
Step 1: 5-Phospho-alpha-D-ribose 1-diphosphate <=> 1-(5-Phospho-D-ribosyl)-ATP. 1-(5-Phospho-D-ribosyl)-ATP + Diphosphate <=> ATP + 5-Phospho-alpha-D-ribose 1-diphosphate (R01071, EC 2.4.2.17). Catalysed by ATP phosphoribosyltransferase: Vsou_19870.
Step 2: 1-(5-Phospho-D-ribosyl)-ATP <=> Phosphoribosyl-AMP. 1-(5-Phospho-D-ribosyl)-ATP + H2O <=> Phosphoribosyl-AMP + Diphosphate (R04035, EC 3.6.1.31). Catalysed by phosphoribosyl-ATP pyrophosphohydrolase: Vsou_19810.
Step 3: Phosphoribosyl-AMP <=> 5-(5-Phospho-D-ribosylaminoformimino)-1-(5-phosphoribosyl)-imidazole-4-carboxamide. Phosphoribosyl-AMP + H2O <=> 5-(5-Phospho-D-ribosylaminoformimino)-1-(5-phosphoribosyl)-imidazole-4-carboxamide (R04037, EC 3.5.4.19). Catalysed by phosphoribosyl-AMP cyclohydrolase: Vsou_19820.
Step 4: 5-(5-Phospho-D-ribosylaminoformimino)-1-(5-phosphoribosyl)-imidazole-4-carboxamide <=> N-(5'-Phospho-D-1'-ribulosylformimino)-5-amino-1-(5''-phospho-D-ribosyl)-4-imidazolecarboxamide. Reaction R04640.
Step 5: N-(5'-Phospho-D-1'-ribulosylformimino)-5-amino-1-(5''-phospho-D-ribosyl)-4-imidazolecarboxamide <=> D-erythro-1-(Imidazol-4-yl)glycerol 3-phosphate. N-(5'-Phospho-D-1'-ribulosylformimino)-5-amino-1-(5''-phospho-D-ribosyl)-4-imidazolecarboxamide + L-Glutamine <=> D-erythro-1-(Imidazol-4-yl)glycerol 3-phosphate + 1-(5'-Phosphoribosyl)-5-amino-4-imidazolecarboxamide + L-Glutamate (R04558, EC 4.3.2.10). Catalysed by imidazole glycerol-phosphate synthase subunit HisF: Vsou_19840; imidazole glycerol-phosphate synthase subunit HisH: Vsou_19800.
Step 6: D-erythro-1-(Imidazol-4-yl)glycerol 3-phosphate <=> 3-(Imidazol-4-yl)-2-oxopropyl phosphate. D-erythro-1-(Imidazol-4-yl)glycerol 3-phosphate <=> 3-(Imidazol-4-yl)-2-oxopropyl phosphate + H2O (R03457, EC 4.2.1.19). Catalysed by imidazoleglycerol-phosphate dehydratase: hisB (Vsou_19850).
Step 7: 3-(Imidazol-4-yl)-2-oxopropyl phosphate <=> L-Histidinol phosphate. L-Histidinol phosphate + 2-Oxoglutarate <=> 3-(Imidazol-4-yl)-2-oxopropyl phosphate + L-Glutamate (R03243, EC 2.6.1.9). Catalysed by histidinol-phosphate aminotransferase: Vsou_19880.
Step 8: L-Histidinol phosphate <=> L-Histidinol. Reaction R03013.
Step 9: L-Histidinol <=> L-Histidinal. L-Histidinol + NAD+ <=> L-Histidinal + NADH + H+ (R03012, EC 1.1.1.23). Catalysed by histidinol dehydrogenase: Vsou_19790.
Step 10: L-Histidinal <=> L-Histidine. L-Histidinal + H2O + NAD+ <=> L-Histidine + NADH + H+ (R01163, EC 1.1.1.23). Catalysed by histidinol dehydrogenase: Vsou_19790.

Reaction sequence 22:
Step 1: ADP <=> dADP. dADP + Thioredoxin disulfide + H2O <=> Thioredoxin + ADP (R02017, EC 1.17.4.1). Catalysed by ribonucleoside-diphosphate reductase alpha chain: Vsou_22260.
Step 2: dADP <=> dATP. ATP + dADP <=> ADP + dATP (R01137, EC 2.7.4.6). Catalysed by nucleoside-diphosphate kinase: Vsou_26110.
Step 3: New starting compound: GDP <=> dGDP. dGDP + Thioredoxin disulfide + H2O <=> GDP + Thioredoxin (R02019, EC 1.17.4.1). Catalysed by ribonucleoside-diphosphate reductase alpha chain: Vsou_22260.
Step 4: dGDP <=> dGTP. ATP + dGDP <=> ADP + dGTP (R01857, EC 2.7.4.6). Catalysed by nucleoside-diphosphate kinase: Vsou_26110.
Step 5: New starting compound: CDP <=> dCDP. dCDP + Thioredoxin disulfide + H2O <=> Thioredoxin + CDP (R02024, EC 1.17.4.1). Catalysed by ribonucleoside-diphosphate reductase alpha chain: Vsou_22260.
Step 6: dCDP <=> dCTP. ATP + dCDP <=> ADP + dCTP (R02326, EC 2.7.4.6). Catalysed by nucleoside-diphosphate kinase: Vsou_26110.
Step 7: New starting compound: UDP <=> dUDP. dUDP + Thioredoxin disulfide + H2O <=> Thioredoxin + UDP (R02018, EC 1.17.4.1). Catalysed by ribonucleoside-diphosphate reductase alpha chain: Vsou_22260.
Step 8: dUDP <=> dUTP. ATP + dUDP <=> ADP + dUTP (R02331, EC 2.7.4.6). Catalysed by nucleoside-diphosphate kinase: Vsou_26110.

Reaction sequence 23 (genes listed for only part of it):
Step 1: 3-Methyl-2-oxobutanoic acid <=> 2-Dehydropantoate. 5,10-Methylenetetrahydrofolate + 3-Methyl-2-oxobutanoic acid + H2O <=> Tetrahydrofolate + 2-Dehydropantoate (R01226, EC 2.1.2.11). Catalysed by 3-methyl-2-oxobutanoate hydroxymethyltransferase: Vsou_19740.
Step 2: 2-Dehydropantoate <=> (R)-Pantoate. (R)-Pantoate + NADP+ <=> 2-Dehydropantoate + NADPH + H+ (R02472, EC 1.1.1.169). Catalysed by 2-dehydropantoate 2-reductase: Vsou_23320.
Step 3: (R)-Pantoate <=> (R)-4-Phosphopantoate. ATP + (R)-Pantoate <=> ADP + (R)-4-Phosphopantoate (R09378, EC 2.7.1.169). Catalysed by pantoate kinase: Vsou_19780.
Step 4: (R)-4-Phosphopantoate <=> D-4'-Phosphopantothenate. ATP + (R)-4-Phosphopantoate + beta-Alanine <=> AMP + Diphosphate + D-4'-Phosphopantothenate (R09379, EC 6.3.2.36). Catalysed by 4-phosphopantoate---beta-alanine ligase: Vsou_19750.
Step 5: D-4'-Phosphopantothenate <=> (R)-4'-Phosphopantothenoyl-L-cysteine. CTP + D-4'-Phosphopantothenate + L-Cysteine <=> CMP + Diphosphate + (R)-4'-Phosphopantothenoyl-L-cysteine (R04231, EC 6.3.2.5). Catalysed by phosphopantothenoylcysteine decarboxylase / phosphopantothenate---cysteine ligase: Vsou_25150.
Step 6: (R)-4'-Phosphopantothenoyl-L-cysteine <=> Pantetheine 4'-phosphate. (R)-4'-Phosphopantothenoyl-L-cysteine <=> Pantetheine 4'-phosphate + CO2 (R03269, EC 4.1.1.36). Catalysed by phosphopantothenoylcysteine decarboxylase / phosphopantothenate---cysteine ligase: Vsou_25150.
Step 7: Pantetheine 4'-phosphate <=> Dephospho-CoA. ATP + Pantetheine 4'-phosphate <=> Diphosphate + Dephospho-CoA (R03035, EC 2.7.7.3). Catalysed by pantetheine-phosphate adenylyltransferase: Vsou_24050.
Step 8: Dephospho-CoA <=> CoA. Reaction R12608.

Reaction sequence 24 (genes listed for only part of it):
Step 1: Uroporphyrinogen III <=> Precorrin 2. Reaction R03194 (Vsou_10190), as in step 1 of reaction sequence 19.
Step 2: Precorrin 2 <=> Precorrin 3A. S-Adenosyl-L-methionine + Precorrin 2 <=> S-Adenosyl-L-homocysteine + Precorrin 3A + H+ (R03948, EC 2.1.1.130). Catalysed by precorrin-2/cobalt-factor-2 C20-methyltransferase: Vsou_06820.
Step 3: Precorrin 3A <=> Precorrin 3B. Reaction R05217.
Step 4: Precorrin 3B <=> Precorrin 4. S-Adenosyl-L-methionine + Precorrin 3B <=> S-Adenosyl-L-homocysteine + Precorrin 4 (R05180, EC 2.1.1.131). Catalysed by precorrin-3B C17-methyltransferase / cobalt-factor III methyltransferase: Vsou_06790.
Step 5: Precorrin 4 <=> Precorrin 5. S-Adenosyl-L-methionine + Precorrin 4 <=> S-Adenosyl-L-homocysteine + Precorrin 5 (R05181, EC 2.1.1.133). Catalysed by precorrin-4/cobalt-precorrin-4 C11-methyltransferase: Vsou_06830.
Step 6: Precorrin 5 <=> Precorrin 6X. Reaction R05219.
Step 7: Precorrin 6X <=> Precorrin 6Y. Reaction R05150.
Step 8: Precorrin 6Y <=> Precorrin 8X. Reaction R05149.
Step 9: Precorrin 8X <=> Hydrogenobyrinate (R05177, EC 5.4.99.61). Catalysed by precorrin-8X/cobalt-precorrin-8 methylmutase: Vsou_06780.
Step 10: Hydrogenobyrinate <=> Hydrogenobyrinate a,c diamide. Hydrogenobyrinate + 2 L-Glutamine + 2 ATP + 2 H2O <=> Hydrogenobyrinate a,c diamide + 2 Orthophosphate + 2 L-Glutamate + 2 ADP (R05224, EC 6.3.5.9). Catalysed by cobyrinic acid a,c-diamide synthase: Vsou_25750.
Step 11: Hydrogenobyrinate a,c diamide <=> Cob(II)yrinate a,c diamide. Hydrogenobyrinate a,c diamide + Cobalt ion + ATP + H2O <=> Cob(II)yrinate a,c diamide + Orthophosphate + ADP + H+ (R05227, EC 6.6.1.2). Catalysed by cobaltochelatase CobN: Vsou_06880.

Reaction sequence 25 (genes listed for only part of it):
Step 1: Glycine <=> L-Serine. 5,10-Methylenetetrahydrofolate + Glycine + H2O <=> Tetrahydrofolate + L-Serine (R00945, EC 2.1.2.1). Catalysed by glycine hydroxymethyltransferase: Vsou_07190.
Step 2: L-Serine <=> Hydroxypyruvate. Reaction R00588.
Step 3: Hydroxypyruvate <=> D-Glycerate. D-Glycerate + NAD+ <=> Hydroxypyruvate + NADH + H+ (R01388, EC 1.1.1.26). Catalysed by glyoxylate reductase: Vsou_26150.
Step 4: D-Glycerate <=> 2-Phospho-D-glycerate. D-Glycerate + ATP <=> 2-Phospho-D-glycerate + ADP (R08572, EC 2.7.1.165). Catalysed by glycerate 2-kinase: Vsou_20470.
Step 5: 2-Phospho-D-glycerate <=> Phosphoenolpyruvate. Reaction R00658 (Vsou_13790), as in step 9 of reaction sequence 2.
Step 6: Phosphoenolpyruvate <=> Oxaloacetate. Reaction R00345 (Vsou_16270), as in step 3 of reaction sequence 17.
Step 7: Oxaloacetate <=> (S)-Malate. Reaction R00342 (Vsou_04380), as in step 10 of reaction sequence 1.
Step 8: (S)-Malate <=> L-Malyl-CoA. Reaction R01256.
Step 9: L-Malyl-CoA <=> Glyoxylate. Reaction R00473.
Step 10: Glyoxylate <=> Glycine. Reaction R00588.

Reaction sequence 26 (genes listed for only part of it):
Step 1: D-Gluconic acid <=> 2-Dehydro-3-deoxy-D-gluconate. D-Gluconic acid <=> 2-Dehydro-3-deoxy-D-gluconate + H2O (R01538, EC 4.2.1.140). Catalysed by gluconate/galactonate dehydratase: Vsou_02030.
Step 2: 2-Dehydro-3-deoxy-D-gluconate <=> 2-Dehydro-3-deoxy-6-phospho-D-gluconate. ATP + 2-Dehydro-3-deoxy-D-gluconate <=> ADP + 2-Dehydro-3-deoxy-6-phospho-D-gluconate (R01541, EC 2.7.1.178). Catalysed by 2-dehydro-3-deoxyglucono/galactono-kinase: Vsou_10490.
Step 3: 2-Dehydro-3-deoxy-6-phospho-D-gluconate <=> D-Glyceraldehyde 3-phosphate + Pyruvate. Reaction R05605.
Step 4: New starting compound: D-Galactonate <=> 2-Dehydro-3-deoxy-D-galactonate. D-Galactonate <=> 2-Dehydro-3-deoxy-D-galactonate + H2O (R03033, EC 4.2.1.140). Catalysed by gluconate/galactonate dehydratase: Vsou_02030.
Step 5: 2-Dehydro-3-deoxy-D-galactonate <=> 2-Dehydro-3-deoxy-6-phospho-D-galactonate. ATP + 2-Dehydro-3-deoxy-D-galactonate <=> ADP + 2-Dehydro-3-deoxy-6-phospho-D-galactonate (R03387, EC 2.7.1.178). Catalysed by 2-dehydro-3-deoxyglucono/galactono-kinase: Vsou_10490.
Step 6: 2-Dehydro-3-deoxy-6-phospho-D-galactonate <=> D-Glyceraldehyde 3-phosphate. Reaction R01064.
Step 7: D-Glyceraldehyde 3-phosphate <=> 3-Phospho-D-glycerate. D-Glyceraldehyde 3-phosphate + NADP+ + H2O <=> 3-Phospho-D-glycerate + NADPH + H+ (R01058, EC 1.2.1.90). Catalysed by glyceraldehyde-3-phosphate dehydrogenase [NAD(P)+]: Vsou_22700. Alternatively: D-Glyceraldehyde 3-phosphate + NAD+ + H2O <=> 3-Phospho-D-glycerate + NADH + H+ (R10860, EC 1.2.1.90). Catalysed by glyceraldehyde-3-phosphate dehydrogenase [NAD(P)+]: Vsou_22700.

Reaction sequence 27 (genes listed for only part of it):
Step 1: GTP <=> Formamidopyrimidine nucleoside triphosphate. GTP + H2O <=> Formamidopyrimidine nucleoside triphosphate (R00428, EC 3.5.4.16). Catalysed by GTP cyclohydrolase IA: Vsou_16730.
Step 2: Formamidopyrimidine nucleoside triphosphate <=> 2,5-Diaminopyrimidine nucleoside triphosphate. Formamidopyrimidine nucleoside triphosphate + H2O <=> 2,5-Diaminopyrimidine nucleoside triphosphate + Formate (R05046, EC 3.5.4.16). Catalysed by GTP cyclohydrolase IA: Vsou_16730.
Step 3: 2,5-Diaminopyrimidine nucleoside triphosphate <=> 2,5-Diamino-6-(5'-triphosphoryl-3',4'-trihydroxy-2'-oxopentyl)-amino-4-oxopyrimidine (R05048, EC 3.5.4.16). Catalysed by GTP cyclohydrolase IA: Vsou_16730.
Step 4: 2,5-Diamino-6-(5'-triphosphoryl-3',4'-trihydroxy-2'-oxopentyl)-amino-4-oxopyrimidine <=> 7,8-Dihydroneopterin 3'-triphosphate. 7,8-Dihydroneopterin 3'-triphosphate + H2O <=> 2,5-Diamino-6-(5'-triphosphoryl-3',4'-trihydroxy-2'-oxopentyl)-amino-4-oxopyrimidine (R04639, EC 3.5.4.16). Catalysed by GTP cyclohydrolase IA: Vsou_16730.
Step 5: 7,8-Dihydroneopterin 3'-triphosphate <=> 6-Carboxy-5,6,7,8-tetrahydropterin. Reaction R09959.
Step 6: 6-Carboxy-5,6,7,8-tetrahydropterin <=> 7-Carboxy-7-carbaguanine. 6-Carboxy-5,6,7,8-tetrahydropterin <=> 7-Carboxy-7-carbaguanine + Ammonia (R10002, EC 4.3.99.3). Catalysed by 7-carboxy-7-deazaguanine synthase: Vsou_23310.
Step 7: 7-Carboxy-7-carbaguanine <=> 7-Cyano-7-carbaguanine. 2 ATP + Ammonia + 7-Carboxy-7-carbaguanine <=> 2 AMP + 2 Diphosphate + 7-Cyano-7-carbaguanine (R09978, EC 6.3.4.20). Catalysed by 7-cyano-7-deazaguanine synthase: Vsou_02900, Vsou_23300.
Step 8: 7-Cyano-7-carbaguanine <=> 7-Aminomethyl-7-carbaguanine. Reaction R07605.

Reaction sequence 28 (genes listed for only part of it):
Step 1: Chorismate <=> Anthranilate. Chorismate + Ammonia <=> Anthranilate + Pyruvate + H2O (R00985, EC 4.1.3.27). Catalysed by anthranilate synthase component I: Vsou_14460; anthranilate synthase component II: Vsou_14450. Alternatively: Chorismate + L-Glutamine <=> Anthranilate + Pyruvate + L-Glutamate (R00986, EC 4.1.3.27). Catalysed by anthranilate synthase component I: Vsou_14460; anthranilate synthase component II: Vsou_14450.
Step 2: Anthranilate <=> N-(5-Phospho-D-ribosyl)anthranilate. N-(5-Phospho-D-ribosyl)anthranilate + Diphosphate <=> Anthranilate + 5-Phospho-alpha-D-ribose 1-diphosphate (R01073, EC 2.4.2.18). Catalysed by anthranilate phosphoribosyltransferase: Vsou_14480.
Step 3: N-(5-Phospho-D-ribosyl)anthranilate <=> 1-(2-Carboxyphenylamino)-1-deoxy-D-ribulose 5-phosphate. Reaction R03509.
Step 4: 1-(2-Carboxyphenylamino)-1-deoxy-D-ribulose 5-phosphate <=> Indoleglycerol phosphate. 1-(2-Carboxyphenylamino)-1-deoxy-D-ribulose 5-phosphate <=> Indoleglycerol phosphate + CO2 + H2O (R03508, EC 4.1.1.48). Catalysed by indole-3-glycerol phosphate synthase: Vsou_14510.
Step 5: Indoleglycerol phosphate <=> L-Tryptophan. L-Serine + Indoleglycerol phosphate <=> L-Tryptophan + D-Glyceraldehyde 3-phosphate + H2O (R02722, EC 4.2.1.20). Catalysed by tryptophan synthase alpha chain: Vsou_14500; tryptophan synthase beta chain: Vsou_14490.

Reaction sequence 29:
Step 1: L-Aspartate <=> Iminoaspartate. L-Aspartate + Oxygen <=> Iminoaspartate + Hydrogen peroxide (R00481, EC 1.4.3.16). Catalysed by L-aspartate oxidase: Vsou_00690.
Step 2: Iminoaspartate <=> Quinolinate. Quinolinate + 2 H2O + Orthophosphate <=> Iminoaspartate + Glycerone phosphate (R04292, EC 2.5.1.72). Catalysed by quinolinate synthase: Vsou_00700.
Step 3: Quinolinate <=> Nicotinate D-ribonucleotide. Nicotinate D-ribonucleotide + Diphosphate + CO2 <=> Quinolinate + 5-Phospho-alpha-D-ribose 1-diphosphate (R03348, EC 2.4.2.19). Catalysed by nicotinate-nucleotide pyrophosphorylase (carboxylating): Vsou_00680.
Step 4: Nicotinate D-ribonucleotide <=> Deamino-NAD+. ATP + Nicotinate D-ribonucleotide <=> Diphosphate + Deamino-NAD+ (R03005, EC 2.7.7.1). Catalysed by nicotinamide-nucleotide adenylyltransferase: Vsou_02470, Vsou_12060.
Step 5: Deamino-NAD+ <=> NAD+. ATP + Deamino-NAD+ + Ammonia <=> AMP + Diphosphate + NAD+ (R00189, EC 6.3.1.5). Catalysed by NAD+ synthase: Vsou_26200.

Reaction sequence 30 (genes listed for only part of it):
Step 1: L-Glutamyl-tRNA(Glu) <=> (S)-4-Amino-5-oxopentanoate. Reaction R04109.
Step 2: (S)-4-Amino-5-oxopentanoate <=> 5-Aminolevulinate. 5-Aminolevulinate <=> (S)-4-Amino-5-oxopentanoate (R02272, EC 5.4.3.8). Catalysed by glutamate-1-semialdehyde 2,1-aminomutase: Vsou_18330, Vsou_26100.
Step 3: 5-Aminolevulinate <=> Porphobilinogen. 2 5-Aminolevulinate <=> Porphobilinogen + 2 H2O (R00036, EC 4.2.1.24). Catalysed by porphobilinogen synthase: Vsou_06060.
Step 4: Porphobilinogen <=> Hydroxymethylbilane. 4 Porphobilinogen + H2O <=> Hydroxymethylbilane + 4 Ammonia (R00084, EC 2.5.1.61). Catalysed by hydroxymethylbilane synthase: Vsou_04460.
Step 5: Hydroxymethylbilane <=> Uroporphyrinogen III. Reaction R03165.
Step 6: Uroporphyrinogen III <=> Precorrin 2. Reaction R03194 (Vsou_10190), as in step 1 of reaction sequence 19.
Step 7: Precorrin 2 <=> Sirohydrochlorin. Reaction R03947 (Vsou_13020), as in step 2 of reaction sequence 19.
Step 8: Sirohydrochlorin <=> Siroheme. Reaction R02864.

Reaction sequence 31 (genes listed for only part of it):
Step 1: UDP <=> dUDP. Reaction R02018 (Vsou_22260), as in step 7 of reaction sequence 22.
Step 2: dUDP <=> dUTP. Reaction R02331 (Vsou_26110), as in step 8 of reaction sequence 22.
Step 3: dUTP <=> dUMP. Reaction R02100.
Step 4: dUMP <=> dTMP. 5,10-Methylenetetrahydrofolate + dUMP + NADPH + H+ <=> Tetrahydrofolate + dTMP + NADP+ (R06613, EC 2.1.1.148). Catalysed by thymidylate synthase (FAD): Vsou_07320.
Step 5: dTMP <=> dTDP. ATP + dTMP <=> ADP + dTDP (R02094, EC 2.7.4.9). Catalysed by dTMP kinase: Vsou_20130.
Step 6: dTDP <=> dTTP. ATP + dTDP <=> ADP + dTTP (R02093, EC 2.7.4.6). Catalysed by nucleoside-diphosphate kinase: Vsou_26110.

Reaction sequence 32 (genes listed for only part of it):
Step 1: GTP <=> 2,5-Diamino-6-(5-phospho-D-ribosylamino)pyrimidin-4(3H)-one. Reaction R00425.
Step 2: 2,5-Diamino-6-(5-phospho-D-ribosylamino)pyrimidin-4(3H)-one => 2,5-Diamino-6-(5-phospho-D-ribitylamino)pyrimidin-4(3H)-one. 2,5-Diamino-6-(5-phospho-D-ribosylamino)pyrimidin-4(3H)-one + NADH + H+ <=> 2,5-Diamino-6-(5-phospho-D-ribitylamino)pyrimidin-4(3H)-one + NAD+ (R09375, EC 1.1.1.302). Catalysed by 2,5-diamino-6-(ribosylamino)-4(3H)-pyrimidinone 5'-phosphate reductase: Vsou_20630. Alternatively: 2,5-Diamino-6-(5-phospho-D-ribosylamino)pyrimidin-4(3H)-one + NADPH + H+ <=> 2,5-Diamino-6-(5-phospho-D-ribitylamino)pyrimidin-4(3H)-one + NADP+ (R09376, EC 1.1.1.302). Catalysed by 2,5-diamino-6-(ribosylamino)-4(3H)-pyrimidinone 5'-phosphate reductase: Vsou_20630.
Step 3: 2,5-Diamino-6-(5-phospho-D-ribitylamino)pyrimidin-4(3H)-one <=> 5-Amino-6-(5'-phospho-D-ribitylamino)uracil. Reaction R09377.
Step 4: 5-Amino-6-(5'-phospho-D-ribitylamino)uracil <=> 5-Amino-6-(1-D-ribitylamino)uracil. Reaction R07280.
Step 5: New starting compound: D-Ribulose 5-phosphate <=> L-3,4-Dihydroxybutan-2-one 4-phosphate. D-Ribulose 5-phosphate <=> L-3,4-Dihydroxybutan-2-one 4-phosphate + Formate (R07281, EC 4.1.99.12). Catalysed by 3,4-dihydroxy 2-butanone 4-phosphate synthase: Vsou_20100.
Step 6: 5-Amino-6-(1-D-ribitylamino)uracil + L-3,4-Dihydroxybutan-2-one 4-phosphate <=> 6,7-Dimethyl-8-(D-ribityl)lumazine. 5-Amino-6-(1-D-ribitylamino)uracil + L-3,4-Dihydroxybutan-2-one 4-phosphate <=> 6,7-Dimethyl-8-(D-ribityl)lumazine + 2 H2O + Orthophosphate (R04457, EC 2.5.1.78). Catalysed by 6,7-dimethyl-8-ribityllumazine synthase: Vsou_24920.
Step 7: 6,7-Dimethyl-8-(D-ribityl)lumazine <=> Riboflavin. 2 6,7-Dimethyl-8-(D-ribityl)lumazine <=> Riboflavin + 5-Amino-6-(1-D-ribitylamino)uracil (R00066, EC 2.5.1.9). Catalysed by riboflavin synthase: Vsou_26610.
Step 8: Riboflavin <=> FMN. Reaction R00549.
Step 9: FMN <=> FAD. ATP + FMN <=> Diphosphate + FAD (R00161, EC 2.7.7.2). Catalysed by FAD synthetase: Vsou_10370.

Reaction sequence 33 (genes listed for only part of it):
Step 1: Ammonia <=> L-Glutamine. ATP + L-Glutamate + Ammonia <=> ADP + Orthophosphate + L-Glutamine (R00253, EC 6.3.1.2). Catalysed by glutamine synthetase: Vsou_13900.
Step 2: L-Glutamine <=> Carbamoyl phosphate. 2 ATP + L-Glutamine + HCO3- + H2O <=> 2 ADP + Orthophosphate + L-Glutamate + Carbamoyl phosphate (R00575, EC 6.3.5.5). Catalysed by carbamoyl-phosphate synthase large subunit: Vsou_14170; carbamoyl-phosphate synthase small subunit: Vsou_14180.
Step 3: Carbamoyl phosphate <=> L-Citrulline. Reaction R01398 (Vsou_26250), as in step 1 of reaction sequence 16.
Step 4: L-Citrulline <=> N-(L-Arginino)succinate. Reaction R01954 (Vsou_14130), as in step 2 of reaction sequence 16.
Step 5: N-(L-Arginino)succinate <=> L-Arginine. Reaction R01086 (Vsou_14160), as in step 3 of reaction sequence 16.
Step 6: L-Arginine <=> CO2 + Ammonia. Reaction R13308.

Reaction sequence 34 (genes listed for only part of it):
Step 1: Phosphoenolpyruvate + D-Erythrose 4-phosphate <=> 2-Dehydro-3-deoxy-D-arabino-heptonate 7-phosphate. Phosphoenolpyruvate + D-Erythrose 4-phosphate + H2O <=> 2-Dehydro-3-deoxy-D-arabino-heptonate 7-phosphate + Orthophosphate (R01826, EC 2.5.1.54). Catalysed by 3-deoxy-7-phosphoheptulonate synthase: Vsou_14590.
Step 2: 2-Dehydro-3-deoxy-D-arabino-heptonate 7-phosphate <=> 3-Dehydroquinate. 2-Dehydro-3-deoxy-D-arabino-heptonate 7-phosphate <=> 3-Dehydroquinate + Orthophosphate (R03083, EC 4.2.3.4). Catalysed by 3-dehydroquinate synthase: Vsou_14580.
Step 3: 3-Dehydroquinate <=> 3-Dehydroshikimate. Reaction R03084.
Step 4: 3-Dehydroshikimate <=> Shikimate. Reaction R02413.
Step 5: Shikimate <=> Shikimate 3-phosphate. ATP + Shikimate <=> ADP + Shikimate 3-phosphate (R02412, EC 2.7.1.71). Catalysed by shikimate kinase: Vsou_14550.
Step 6: Shikimate 3-phosphate <=> 5-O-(1-Carboxyvinyl)-3-phosphoshikimate. Reaction R03460.
Step 7: 5-O-(1-Carboxyvinyl)-3-phosphoshikimate <=> Chorismate. 5-O-(1-Carboxyvinyl)-3-phosphoshikimate <=> Chorismate + Orthophosphate (R01714, EC 4.2.3.5). Catalysed by chorismate synthase: Vsou_14630.

Reaction sequence 35 (genes listed for only part of it):
Step 1: L-Glutamate <=> LysW-L-glutamate. Reaction R10929.
Step 2: LysW-L-glutamate <=> LysW-L-glutamyl 5-phosphate. LysW-L-glutamate + ATP <=> LysW-L-glutamyl 5-phosphate + ADP (R10930, EC 2.7.2.19). Catalysed by [amino group carrier protein]-L-2-aminoadipate/L-glutamate 6-kinase: Vsou_14200.
Step 3: LysW-L-glutamyl 5-phosphate <=> LysW-L-glutamate 5-semialdehyde. LysW-L-glutamyl 5-phosphate + NADPH + H+ <=> LysW-L-glutamate 5-semialdehyde + NADP+ + Orthophosphate (R10931, EC 1.2.1.106). Catalysed by [amino group carrier protein]-6-phospho-L-2-aminoadipate/5-phospho-L-glutamate reductase: Vsou_14280.
Step 4: LysW-L-glutamate 5-semialdehyde <=> LysW-L-ornithine. LysW-L-glutamate 5-semialdehyde + L-Glutamate <=> LysW-L-ornithine + 2-Oxoglutarate (R10932, EC 2.6.1.-). Catalysed by [amino-group carrier protein]-gamma-(L-lysyl/L-ornithyl)-L-glutamate aminotransferase: Vsou_14250.
Step 5: LysW-L-ornithine <=> L-Ornithine. LysW-L-ornithine + H2O <=> L-Ornithine + alpha-Aminoadipate carrier protein LysW (R10933, EC 3.5.1.132). Catalysed by [amino group carrier protein]-lysine/ornithine hydrolase: Vsou_14230.

Reaction sequence 36 (genes listed for only part of it):
Step 1: Glycine + NAD+ <=> ADP-5-ethyl-4-methylthiazole-2-carboxylate. NAD+ + Glycine + Hydrogen sulfide <=> Nicotinamide + ADP-5-ethyl-4-methylthiazole-2-carboxylate + 3 H2O (R12026, EC 2.4.2.59). Catalysed by sulfide-dependent adenosine diphosphate thiazole synthase: Vsou_21150.
Step 2: ADP-5-ethyl-4-methylthiazole-2-carboxylate <=> 2-(2-Carboxy-4-methylthiazol-5-yl)ethyl phosphate. Reaction R10711.
Step 3: New starting compound: Aminoimidazole ribotide <=> 4-Amino-2-methyl-5-(phosphooxymethyl)pyrimidine. Aminoimidazole ribotide + S-Adenosyl-L-methionine <=> 4-Amino-2-methyl-5-(phosphooxymethyl)pyrimidine + 5'-Deoxyadenosine + L-Methionine + Formate + CO (R03472, EC 4.1.99.17). Catalysed by phosphomethylpyrimidine synthase: Vsou_14310.
Step 4: 4-Amino-2-methyl-5-(phosphooxymethyl)pyrimidine <=> 4-Amino-5-hydroxymethyl-2-methylpyrimidine diphosphate. Reaction R04509 (Vsou_21520), as in step 3 of reaction sequence 12.
Step 5: 4-Amino-5-hydroxymethyl-2-methylpyrimidine diphosphate + 2-(2-Carboxy-4-methylthiazol-5-yl)ethyl phosphate <=> Thiamin monophosphate. 4-Amino-5-hydroxymethyl-2-methylpyrimidine diphosphate + 2-(2-Carboxy-4-methylthiazol-5-yl)ethyl phosphate <=> Thiamin monophosphate + Diphosphate + CO2 (R10712, EC 2.5.1.3). Catalysed by thiamine-phosphate pyrophosphorylase: Vsou_08450; hydroxymethylpyrimidine kinase / phosphomethylpyrimidine kinase / thiamine-phosphate diphosphorylase: Vsou_21520.
Step 6: Thiamin monophosphate <=> Thiamin diphosphate. Reaction R00617.

Reaction sequence 37 (genes listed for only part of it):
Step 1: L-Methionine <=> S-Adenosyl-L-methionine. Orthophosphate + Diphosphate + S-Adenosyl-L-methionine <=> ATP + L-Methionine + H2O (R00177, EC 2.5.1.6). Catalysed by S-adenosylmethionine synthetase: Vsou_05050.
Step 2: S-Adenosyl-L-methionine <=> S-Adenosyl-L-homocysteine. S-Adenosyl-L-methionine + DNA cytosine <=> S-Adenosyl-L-homocysteine + 5-Methylcytosine in DNA (R04858, EC 2.1.1.37). Catalysed by DNA (cytosine-5)-methyltransferase 1: Vsou_18730.
Step 3: S-Adenosyl-L-homocysteine <=> L-Homocysteine. S-Adenosyl-L-homocysteine + H2O <=> Adenosine + L-Homocysteine (R00192, EC 3.13.2.1). Catalysed by adenosylhomocysteinase: Vsou_09400.
Step 4: L-Serine + L-Homocysteine <=> L-Cystathionine. Reaction R01290.

Reaction sequence 38 (genes listed for only part of it):
Step 1: IMP <=> Xanthosine 5'-phosphate. Reaction R01130.
Step 2: Xanthosine 5'-phosphate <=> GMP. ATP + Xanthosine 5'-phosphate + Ammonia <=> AMP + Diphosphate + GMP (R01230, EC 6.3.5.2). Catalysed by GMP synthase (glutamine-hydrolysing): Vsou_14660, Vsou_14670. Alternatively: ATP + Xanthosine 5'-phosphate + L-Glutamine + H2O <=> AMP + Diphosphate + GMP + L-Glutamate (R01231, EC 6.3.5.2). Catalysed by GMP synthase (glutamine-hydrolysing): Vsou_14660, Vsou_14670.
Step 3: GMP <=> GDP. Reaction R00332.
Step 4: GDP <=> GTP. ATP + GDP <=> ADP + GTP (R00330, EC 2.7.4.6). Catalysed by nucleoside-diphosphate kinase: Vsou_26110.

Reaction sequence 39 (genes listed for only part of it):
Step 1: Pyruvate <=> (R)-2-Methylmalate. Reaction R07399.
Step 2: (R)-2-Methylmalate <=> 2-Methylmaleate. (R)-2-Methylmalate <=> 2-Methylmaleate + H2O (R03896, EC 4.2.1.35). Catalysed by 3-isopropylmalate/(R)-2-methylmalate dehydratase large subunit: Vsou_16090; 3-isopropylmalate/(R)-2-methylmalate dehydratase small subunit: Vsou_16060.
Step 3: 2-Methylmaleate <=> D-erythro-3-Methylmalate. 2-Methylmaleate + H2O <=> D-erythro-3-Methylmalate (R03898, EC 4.2.1.35). Catalysed by 3-isopropylmalate/(R)-2-methylmalate dehydratase large subunit: Vsou_16090; 3-isopropylmalate/(R)-2-methylmalate dehydratase small subunit: Vsou_16060.
Step 4: D-erythro-3-Methylmalate <=> 2-Oxobutanoate. 2-Oxobutanoate + CO2 + NADH + H+ <=> D-erythro-3-Methylmalate + NAD+ (R00994, EC 1.1.1.85). Catalysed by 3-isopropylmalate dehydrogenase: Vsou_16230.

Reaction sequence 40 (genes listed for only part of it):
Step 1: Sulfate <=> Adenylyl sulfate. ATP + Sulfate <=> Diphosphate + Adenylyl sulfate (R00529, EC 2.7.7.4). Catalysed by sulfate adenylyltransferase: Vsou_25700.
Step 2: Adenylyl sulfate <=> Sulfite. AMP + Sulfite + FAD <=> Adenylyl sulfate + FADH2 (R08553, EC 1.8.99.2). Catalysed by adenylylsulfate reductase, subunit A: Vsou_25690; adenylylsulfate reductase, subunit B: Vsou_25680.
Step 3: Sulfite <=> Protein-trisulfide. Protein-trisulfide + NAD+ + 3 H2O <=> Protein dithiol + Sulfite + NADH + H+ (R00861, EC 1.8.1.22). Catalysed by dissimilatory sulfite reductase alpha subunit: Vsou_25610; dissimilatory sulfite reductase beta subunit: Vsou_25600.
Step 4: Protein-trisulfide <=> Hydrogen sulfide. Reaction R13227.

Reaction sequence 41 (genes listed for only part of it):
Step 1: D-Glucose 1-phosphate <=> dTDP-glucose. dTTP + D-Glucose 1-phosphate <=> Diphosphate + dTDP-glucose (R02328, EC 2.7.7.24). Catalysed by glucose-1-phosphate thymidylyltransferase: Vsou_02230, Vsou_07340.
Step 2: dTDP-glucose <=> dTDP-4-oxo-6-deoxy-D-glucose. Reaction R06513.
Step 3: dTDP-4-oxo-6-deoxy-D-glucose <=> dTDP-4-dehydro-beta-L-rhamnose (R06514, EC 5.1.3.13). Catalysed by dTDP-4-dehydrorhamnose 3,5-epimerase: rfbC (Vsou_05430).
Step 4: dTDP-4-dehydro-beta-L-rhamnose <=> dTDP-L-rhamnose. dTDP-L-rhamnose + NADP+ <=> dTDP-4-dehydro-beta-L-rhamnose + NADPH + H+ (R02777, EC 1.1.1.133). Catalysed by dTDP-4-dehydrorhamnose reductase: Vsou_03910.

Name of this pathway: Metabolic pathways - Vulcanisaeta souniana
KEGG pathway vso01100
